83332.12 (emmamglass/ProbioticsAndWomensHealth): Arginine and proline metabolism
Organism: Mycobacterium tuberculosis H37Rv
32 reactions and 48 genes.
The model file names no subsystems; reactions are grouped by the subsystem or pathway that their identifiers have in BiGG, VMH, KEGG or MetaCyc, so a group may be only a fragment of its pathway.
Identifiers like vei:Veis_0353 are KEGG genes, often of other species, which seem to stand in for this genome's matching genes.

reaction | equation | compartment | EC | gene rule | PMID
rxn38142_c: 4-Guanidinobutanamide amidohydrolase | 4-Guanidinobutanamide + H2O => 4-Guanidinobutanoate + NH3 | cytosol | 3.5.1.4 | vei:Veis_0353 or mtu:Rv2888c or lagg:B0E33_10030 or mtu:Rv2363 or mtu:Rv1263 or mtu:Rv3175 or mtg:MRGA327_20835 or mtu:Rv3375 | -
rxn32253_c: L-erythro-4-Hydroxyglutamate:2-oxoglutarate aminotransferase | (2S,4R)-2-amino-4-hydroxypentanedioate + 2-Oxoglutarate <=> (2R)-2-hydroxy-4-oxopentanedioate + L-Glutamate | cytosol | 2.6.1.1, 2.6.1.23 | dmr:Deima_3079 | -
rxn33315_c: L-Ornithine:2-oxo-acid aminotransferase | Ornithine + 2-Oxoglutarate <=> L-Glutamate5-semialdehyde + L-Glutamate | cytosol | 2.6.1.13 | mshg:MSG_03305 or gbr:Gbro_1644 or mtv:RVBD_2322c | -
rxn38123_c: ATP-L-glutamate 5-phosphotransferase | ATP + L-Glutamate <=> L-Glutamyl 5-phosphate + ADP | cytosol | 2.7.2.11 | mte:CCDC5079_2253 | -
rxn34567_c: Glutamate-5-Semialdehyde Dehydrogenase, Glyoxysome | NADPH + H+ + L-Glutamyl 5-phosphate => NADP + Phosphate + L-Glutamate5-semialdehyde | cytosol | 1.2.1.41 | mtu:Rv2427c | -
rxn33820_c: L-Glutamate 5-semialdehyde:NAD+ oxidoreductase | H2O + NAD + L-Glutamate5-semialdehyde <=> NADH + L-Glutamate + 2 H+ | cytosol | 1.2.1.88, 1.5.1.12 | mte:CCDC5079_1098 or psl:Psta_0870 | -
rxn30089_c: 2-N-acetyl-L-ornithine:2-oxoglutarate 5-aminotransferase | N-Acetylornithine + 2-Oxoglutarate <=> 2-Acetamido-5-oxopentanoate + L-Glutamate | cytosol | 2.6.1.11 | mtu:Rv1655 | -
rxn33610_c: Amino-Acid N-Acetyltransferase | Acetyl-CoA + L-Glutamate => CoA + H+ + N-Acetyl-L-glutamate | cytosol | 2.3.1.1 | rpb:RPB_3736 or mtu:Rv1653 or kal:KALB_932 or ade:Adeh_1022 or mtn:ERDMAN_0471 or mtu:Rv2747 | -
rxn30332_c: ACETYLGLUTKIN-RXN | N-Acetyl-L-glutamate + ATP <=> n-acetylglutamyl-phosphate + ADP | cytosol | 2.7.2.8 | mtu:Rv1654 | -
rxn30339_c: N-Acetyl-G-Glutamyl-Phosphate Reductase, Irreversible, Mitochondrial | NADPH + H+ + n-acetylglutamyl-phosphate <=> NADP + Phosphate + 2-Acetamido-5-oxopentanoate | cytosol | 1.2.1.38 | mtl:CCDC5180_1516 | -
rxn38121_c: 2-N-acetyl-L-ornithine:L-glutamate N-acetyltransferase | L-Glutamate + N-Acetylornithine <=> Ornithine + N-Acetyl-L-glutamate | cytosol | 2.3.1.35 | mtu:Rv1653 | -
rxn00471_c: L-Ornithine Ammonia-Lyase (Cyclizing; L-Proline-Forming) | Ornithine => L-Proline + NH3 | cytosol | 4.3.1.12 | car:cauri_1343 | -
rxn00933_c: Proline Racemase | L-Proline => D-Proline | cytosol | 5.1.1.4 | hdi:HDIA_0807 | -
rxn02071_c: D-Proline:oxygen oxidoreductase (deaminating) | D-Proline + O2 => 1-Pyrroline-2-carboxylate + H2O2 | cytosol | 1.4.3.3 | mtu:Rv1905c | -
rxn15368_c: 5-Aminopentanoate:lipoate oxidoreductase (cyclizing) | (R)-Lipoic acid + 5-Aminopentanoate <=> Dihydrolipoate + D-Proline | cytosol | 1.21.4.1 | mdu:MDUV_00200 or mtg:MRGA327_06630 or mtu:Rv0926c | -
rxn38909_c: 1-pyrroline-5-carboxylate reductase | NADP + L-Proline <=> NADPH + 2 H+ + 1-Pyrroline-5-carboxylate | cytosol | 1.5.1.2 | mtu:Rv0500 or acij:JS278_00711 | -
rxn38910_c: 1-pyrroline-5-carboxylate reductase | NAD + L-Proline <=> NADH + 2 H+ + 1-Pyrroline-5-carboxylate | cytosol | 1.5.1.2 | mtu:Rv0500 or acij:JS278_00711 | -
rxn28051_c: Carbamoyl-phosphate:L-ornithine carbamoyltransferase | Ornithine + Carbamoylphosphate => Phosphate + H+ + Citrulline | cytosol | 2.1.3.3 | stq:Spith_0607 or mtu:Rv1656 | -
rxn02946_c: cis-4-Hydroxy-D-proline:oxygen oxidoreductase (deaminating) | cis-4-Hydroxy-D-proline + O2 => 1-Pyrroline-4-hydroxy-2-carboxylate + H2O2 + H+ | cytosol | 1.4.3.3 | mtu:Rv1905c | -
rxn14077_c: putrescine:pyruvate aminotransferase | Putrescine + Pyruvate <=> L-Alanine + 4-Aminobutanal | cytosol | 2.6.1.-, 2.6.1.113, 2.6.1.29 | rca:Rcas_1032 | -
rxn33132_c: 4-Aminobutyraldehyde:NAD+ oxidoreductase | 4-Aminobutanal + H2O + NADP <=> GABA + NADPH + 2 H+ | cytosol | 1.2.1.3 | mtu:Rv0223c or mtu:Rv0147 or mtu:Rv0768 or parb:CJU94_32300 or mtu:Rv3293 | -
rxn30209_c: 1-pyrroline dehydrogenase | H2O + NAD + 4-Aminobutanal <=> NADH + 2 H+ + GABA | cytosol | 1.2.1.-, 1.2.1.19, 1.2.1.3 | mtu:Rv0223c or mtu:Rv0147 or mtu:Rv0768 or parb:CJU94_32300 or mtu:Rv3293 | -
rxn00002_c: Urea-1-carboxylate amidohydrolase | Allophanate + H2O + 3 H+ => 2 CO2 + 2 NH3 | cytosol | 3.5.1.54 | acb:A1S_1269 or ndp:E2C04_14660 | -
rxn01374_c: Creatinine amidohydrolase | Creatinine + H2O <=> Creatine | cytosol | 3.5.2.10 | mte:CCDC5079_0646 | -
rxn03424_c: L-erythro-4-Hydroxyglutamate:NAD+ oxidoreductase | 4-Hydroxy-L-glutamate + NADH + 2 H+ <=> L-4-Hydroxyglutamatesemialdehyde + H2O + NAD | cytosol | 1.5.1.12, 1.5.99.8 | mte:CCDC5079_1098 or psl:Psta_0870 | -
rxn33448_c: ARGININE-DEIMINASE-RXN | H2O + L-Arginine => NH3 + Citrulline | cytosol | 3.5.3.6 | mtu:Rv1001 | -
rxn30397_c: HPROa | trans-4-Hydroxy-L-proline + NAD <=> 3-Hydroxy-L-1-pyrroline-5-carboxylate + NADH + 2 H+ | cytosol | 1.5.1.2 | mtu:Rv0500 or acij:JS278_00711 | -
rxn30398_c: L-hydroxyproline dehydrogenase (NADP) | NADP + trans-4-Hydroxy-L-proline <=> NADPH + 2 H+ + 3-Hydroxy-L-1-pyrroline-5-carboxylate | cytosol | 1.5.1.2 | mtu:Rv0500 or acij:JS278_00711 | -
rxn02090_c: Creatinine iminohydrolase | H2O + H+ + Creatinine <=> N-Methylhydantoin + NH3 | cytosol | 3.5.4.1, 3.5.4.21 | mhu:Mhun_2973 | -
rxn31997_c: N-Acetylputrescine:oxygen | N-Acetylputrescine + H2O + O2 => NH3 + H2O2 + N4-Acetylaminobutanal | cytosol | 1.4.3.4 | mtu:Rv3170 | -
rxn33696_c: N4-Acetylaminobutanal:NAD+ oxidoreductase | N4-Acetylaminobutanal + H2O + NAD <=> 4-Acetamidobutanoate + NADH + 2 H+ | cytosol | 1.2.1.3 | mtu:Rv0223c or mtu:Rv0147 or mtu:Rv0768 or parb:CJU94_32300 or mtu:Rv3293 | -
rxn35371_c: ARGDC | L-Arginine + H+ <=> Agmatine + CO2 | cytosol | 4.1.1.19 | mtu:Rv2531c | -